Lactobacillus plantarum strain Nizo2855 (Tjmoutinho/Lactobacillus): Starch and sucrose metabolism
Organism: Lactiplantibacillus plantarum
10 reactions and 15 genes.
The model file names no subsystems; reactions are grouped by the subsystem or pathway that their identifiers have in BiGG, VMH, KEGG or MetaCyc, so a group may be only a fragment of its pathway.

- ATP + Glucose-1-phosphate <=> PPi + ADPglucose in the cytosol. ATP:alpha-D-glucose-1-phosphate adenylyltransferase (EC 2.7.7.27), encoded by 1590_._219_._peg_._2065 and 1590_._219_._peg_._2066.
- Phosphate + TRHL <=> D-Glucose + beta-D-Glucose 1-phosphate in the cytosol. alpha,alpha-Trehalose:orthophosphate beta-D-glucosyltransferase (EC 2.4.1.64), encoded by 1590_._219_._peg_._1934 or 1590_._219_._peg_._252.
- Phosphate + Maltose <=> D-Glucose + beta-D-Glucose 1-phosphate in the cytosol. Maltose:phosphate 1-beta-D-glucosyltransferase (EC 2.4.1.8), encoded by 1590_._219_._peg_._1934 or 1590_._219_._peg_._252.
- H2O + Trehalose 6-phosphate <=> D-Glucose + D-glucose-6-phosphate in the cytosol. alpha,alpha-Trehalose-6-phosphate phosphoglucohydrolase (EC 3.2.1.122, 3.2.1.93), encoded by 1590_._219_._peg_._1869 or 1590_._219_._peg_._2689.
- H2O + Amylotriose <=> D-Glucose + Maltose in the cytosol. Maltodextrin glucosidase (maltotriose) (EC 2.4.1.8, 3.2.1.20), encoded by 1590_._219_._peg_._1923 or 1590_._219_._peg_._1926 or 1590_._219_._peg_._1941.
- H2O + Maltose => 2 D-Glucose in the cytosol. maltose glucohydrolase (EC 3.2.1.20), encoded by (1590_._219_._peg_._1923 or 1590_._219_._peg_._1926 or 1590_._219_._peg_._1941) or 1590_._219_._peg_._2835 or 1590_._219_._peg_._2137.
- beta-D-Glucose 1-phosphate <=> beta-D-Glucose 6-phosphate in the cytosol. beta-D-Glucose 1-phosphate 1,6-phosphomutase (EC 5.4.2.6), encoded by (1590_._219_._peg_._2032 or 1590_._219_._peg_._2059) or (1590_._219_._peg_._2032 or 1590_._219_._peg_._2059).
- H2O + CELB => 2 beta-D-Glucose in the cytosol. cellobiose glucohydrolase (EC 3.2.1.21), encoded by 1590_._219_._peg_._2139.
- H+ + Glucose-1-phosphate + 1,3-Bisphospho-D-glycerate <=> 3-Phosphoglycerate + alpha-D-glucose-1,6-biphosphate in the cytosol. 3-phospho-D-glyceroyl-phosphate:alpha-D-glucose-1-phosphate 6-phosphotransferase (EC 2.7.1.106), encoded by 1590_._219_._peg_._399.
- H2O + CELB => 2 D-Glucose in the cytosol. cellobiose glucohydrolase (EC 3.2.1.21, 3.2.1.74), encoded by 1590_._219_._peg_._2139.

Genes: 1590_._219_._peg_._1923, 1590_._219_._peg_._1926, 1590_._219_._peg_._1941, 1590_._219_._peg_._2835, 1590_._219_._peg_._2137, 1590_._219_._peg_._2065, 1590_._219_._peg_._2066, 1590_._219_._peg_._1934, 1590_._219_._peg_._252, 1590_._219_._peg_._2139, 1590_._219_._peg_._399, 1590_._219_._peg_._2032, 1590_._219_._peg_._2059, 1590_._219_._peg_._1869, 1590_._219_._peg_._2689